One subsystem of Streptococcus salivarius JIM8777 (Bhagyasri20/ScRNA_seq), a genome-scale metabolic model of Streptococcus salivarius JIM8777: 5 reactions and 3 genes.
The model file names no subsystems; reactions are grouped by the subsystem or pathway that their identifiers have in BiGG, VMH, KEGG or MetaCyc, so a group may be only a fragment of its pathway.

1. Chloramphenicol Microbiota nitroreduction
   Chloramphenicol + H+ + NADPH ⇌ H2O + NADP+ + Nitrosochloramphenicol  (cytosol)
   Genes: 347253.5.1282.peg

2. Clonazepam Microbiota nitroreduction
   Clonazepam + 3 H+ + 3 NADPH ⇌ 7-Aminoclonazepam + 2 H2O + 3 NADP+  (cytosol)
   Genes: 347253.5.1282.peg

3. Cytidine Deaminase (Gemcitabine)
   Gemcitabine + H2O + H+ → 2,2-Difluorodeoxyuridine + Ammonium  (cytosol)
   Genes: 347253.5.1125.peg

4. Nitrazepam Microbiota nitroreduction
   3 H+ + 3 NADPH + Nitrazepam, Benzalin, Neozepam ⇌ 7-Amino Nitrozepam + 2 H2O + 3 NADP+  (cytosol)
   Genes: 347253.5.1282.peg

5. B-Galactosidase (Lactulose), Extracellular
   H2O + Lactulose → D-Fructose + D-Galactose  (extracellular)
   Genes: 347253.5.1288_8.peg

Subsystem: Drug metabolism